Nitrogen cycle - Psychrobacter alimentarius
KEGG pathway pali01310
Organism: Psychrobacter alimentarius (Prokaryotes > Bacteria > other Gammaproteobacteria > Psychrobacter)
Projected from a reference pathway through KEGG orthologs, so not all of it need apply to this organism.
Class: Pathway map

This map is essentially the same as map00910 Nitrogen metabolism, but an emphasis here is how chemical compounds are transformed as a biogeochemical cycle and how different microorganisms are involved in specific transformation processes represented by KEGG module M numbers. They include: nitrogen fixation of converting atmospheric nitrogen to ammonia by diazotrophs, such as Rhizobium and Klebsiella, nitrification or oxidation of ammonia to nitrite and nitrate by denitrifying bacteria, such as Nitrosospira, denitrification or reduction of nitrate ultimately to molecular nitrogen by denitrifying bacteria, such as Pseudomonas, dissimilatory nitrate reduction from nitrate to ammonia by many bacteria including Enterobacteria, and annamox or anaerobic ammonium oxidation for conversion of nitrite and ammonium ion directly to molecular nitrogen by certain Planctomycetota. In the nitrogen cycle, eukaryotes are involved only in the energy-consuming assimilatory nitrate reduction. More details of organism groups responsible for each transformation step can be viewed from Taxonomy mapping.

Assimilatory nitrate reduction, nitrate => ammonia (module M00531, partly present)
1. Nitrate => Nitrite. Nitrite + Acceptor + H2O <=> Nitrate + Reduced acceptor (R00798, EC 1.7.99.-). Catalysed by assimilatory nitrate reductase catalytic subunit: A3K91_1214.
2. Nitrite => Ammonia. Ammonia + 3 NAD+ + 2 H2O <=> Nitrite + 3 NADH + 3 H+ (R00787, EC 1.7.1.15, 1.7.1.4). Catalysed by nitrite reductase (NADH) large subunit: A3K91_1210; nitrite reductase (NADH) small subunit: A3K91_1209; nitrite reductase [NAD(P)H] large subunit: A3K91_1213. Alternatively: Ammonia + 3 NADP+ + 2 H2O <=> Nitrite + 3 NADPH + 3 H+ (R00789, EC 1.7.1.4). Catalysed by nitrite reductase [NAD(P)H] large subunit: A3K91_1213.
